AGORA2 Escherichia coli 2770900: Tyrosine metabolism
Organism: Escherichia coli 2770900
19 reactions and 33 genes.

reaction | equation | compartment | EC | gene rule | PMID
3, 4-Dihydroxyphenylethyleneglycol:NAD+ Oxidoreductase | 3,4-Dihydroxymandelaldehyde + H+ + NADH <-> 3,4-Dihydroxyphenylethyleneglycol + NAD+ | cytosol | 1.1.1.1 | EC2770900_RS19585 or WP_001443420.1 or EC2770900_RS23500 or EC2770900_RS01950 or EC2770900_RS06815 or WP_001355796.1 or WP_000737335.1 or EC2770900_RS08045 | -
3-Hydroxyphenylacetate,NADH:oxygen oxidoreductase (3-hydroxylating) | 3-Hydroxyphenylacetate + H+ + NADH + O2 -> (3,4-dihydroxyphenyl)acetate + H2O + NAD+ | cytosol | 1.14.13.3 | EC2770900_RS24110 or WP_001175460.1 | -
3,4-dihydroxyphenylacetate 2,3-dioxygenase | (3,4-dihydroxyphenyl)acetate + O2 -> 5-Carboxymethyl-2-hydroxymuconate semialdehyde + H+ | cytosol | 1.13.11.15 | (WP_000516990.1 or EC2770900_RS24140) or (WP_000516990.1 or EC2770900_RS24140) | -
4 carboxy 2 hydroxymuconate 6 semialdehyde dehydrogenase | 5-Carboxymethyl-2-hydroxymuconate semialdehyde + H2O + NAD+ -> 5-Carboxymethyl-2-hydroxymuconate + 2 H+ + NADH | cytosol | 1.1.1.312 | EC2770900_RS24145 or WP_000757510.1 | -
5 carboxymethyl 2 hydroxymuconate delta isomerase | 5-Carboxymethyl-2-hydroxymuconate <-> 5-Carboxy-2-oxohept-3-enedioate | cytosol | 5.3.3.10 | EC2770900_RS24135 | -
5 carboxy 2 oxohept 3 enedioate decarboxylation | 5-Carboxy-2-oxohept-3-enedioate + H+ -> 2-Hydroxyhepta-2-4-dienedioate + CO2 | cytosol | 4.1.1.68 | EC2770900_RS24150 | -
2-hydroxyhepta-2,4-diene-1,7-dioate isomerase | 2-Hydroxyhepta-2-4-dienedioate <-> 2-Oxohept-3-ene-1,7-dioate | cytosol | 4.1.1.68 | WP_000679090.1 or EC2770900_RS24150 | -
2-oxo-hept-3-ene-1,7-dioate hydratase | 2-Oxohept-3-ene-1,7-dioate + H2O -> 2,4-Dihydroxyhept-2-enedioate | cytosol | 4.2.1.- | EC2770900_RS24130 or WP_001399664.1 | -
2,4-dihydroxyhept-2-ene-1,7-dioic acid aldolase | 2,4-Dihydroxyhept-2-enedioate -> Pyruvate + Succinic semialdehyde | cytosol | 4.1.2.52 | EC2770900_RS24125 or WP_000431702.1 | -
Arogenate dehydrogenase (NAD+) | L-Arogenate + NAD+ <-> CO2 + NADH + L-tyrosine | cytosol | 1.3.1.43 | 1116014.3.2742_10_23.peg | -
2-iminoacetate synthase | S-Adenosyl-L-methionine + NADPH + L-tyrosine <-> 5-Deoxyadenosine + H+ + Iminoglycine + L-methionine + NADP+ + p-Cresol | cytosol | - | 1116014.3.4306.peg | -
Tyrosine Transaminase | 2-Oxoglutarate + L-tyrosine <-> 3-(4-hydroxyphenyl)pyruvate + L-glutamate | cytosol | 2.6.1.1, 2.6.1.5, 2.6.1.57, 2.6.1.9 | 1116014.3.2176_20.peg or 1116014.3.4379_16.peg or 1116014.3.4550_21.peg or 1116014.3.953_21.peg | -
4-Hydroxyphenylpyruvate:Oxygen Oxidoreductase | 3-(4-hydroxyphenyl)pyruvate + O2 -> CO2 + homogentisate | cytosol | 1.13.11.27 | EC2770900_RS23035 or EC2770900_RS23035 | -
4-Hydroxyphenylpyruvate:oxygen oxidoreductase (decarboxylating) | 2 3-(4-hydroxyphenyl)pyruvate + O2 -> 2 4-hydroxyphenylacetate + 2 CO2 | cytosol | - | WP_000815352.1 | -
4-hydroxyphenylacetate,nadh[c]:oxygen oxidoreductase (3-hydroxylating) | 4-hydroxyphenylacetate + H+ + NADH + O2 -> (3,4-dihydroxyphenyl)acetate + H2O + NAD+ | cytosol | 1.14.13.3 | EC2770900_RS24110 or WP_001175460.1 | -
3-Maleylpyruvate cis-trans-isomerase | Maleylpyruvate <-> 3-Fumarylpyruvate | cytosol | - | WP_001725783.1 or WP_000861334.1 | -
prephenate dehydrogenase | NAD+ + Prephenate -> 3-(4-hydroxyphenyl)pyruvate + CO2 + NADH | cytosol | 1.3.1.12 | 1116014.3.2742_10_23.peg | -
PrephenateNADP+ oxidoreductase(decarboxylating) | NADP+ + Prephenate -> 3-(4-hydroxyphenyl)pyruvate + CO2 + NADPH | cytosol | 1.3.1.13 | EC2770900_RS14020 | -
Tyramine:Oxygen Oxidoreductase (Deaminating) (Flavin-Containing) (Cytosol) | H2O + O2 + Tyramine -> (4-hydroxyphenyl)acetaldehyde + Hydrogen peroxide + Ammonium | cytosol | 1.4.3.21, 1.4.3.4, 1.4.9.2, 1.4.99.4 | EC2770900_RS07480 | -